# Cardiolipin Biosynthesis CL(18:2(9Z,12Z)/20:4(5Z,8Z,11Z,14Z)/22:5(4Z,7Z,10Z,13Z,16Z)/18:1(9Z)) (SMP0296370, PW302013)

Organism: Mus musculus
Category: Metabolite Pathway / Metabolic
Propagated by homology from PW219965

## Reactions among these elements
1. Dihydroxyacetone phosphate + NADH => Glycerol 3-phosphate + NAD; enzyme: Glycerol-3-phosphate dehydrogenase [NAD(+)], cytoplasmic (Gpd1)
2. Linoleoyl-CoA + Glycerol 3-phosphate => Coenzyme A + LysoPA(18:2(9Z,12Z)/0:0); enzyme: Glycerol-3-phosphate acyltransferase (Gpam), glycerol-3-phosphate acyltransferase
3. LysoPA(18:2(9Z,12Z)/0:0) + Arachidonyl-CoA => PA(18:2(9Z,12Z)/20:4(5Z,8Z,11Z,14Z)) + Coenzyme A; enzyme: 1-Acyl-sn-glycerol-3-phosphate acyltransferase epsilon (Agpat5)
4. Cytidine triphosphate + PA(18:2(9Z,12Z)/20:4(5Z,8Z,11Z,14Z)) => Pyrophosphate + CDP-DG(18:2(9Z,12Z)/20:4(5Z,8Z,11Z,14Z)); enzyme: Phosphatidate cytidylyltransferase 2 (Cds2)
5. CDP-DG(18:2(9Z,12Z)/20:4(5Z,8Z,11Z,14Z)) + Glycerol 3-phosphate => PGP(18:2(9Z,12Z)/20:4(5Z,8Z,11Z,14Z)) + Cytidine monophosphate; enzyme: CDP-diacylglycerol--glycerol-3-phosphate 3-phosphatidyltransferase, mitochondrial (Pgs1)

## Proteins
Glycerol-3-phosphate dehydrogenase [NAD(+)], cytoplasmic (Gpd1, P13707); Glycerol-3-phosphate dehydrogenase [NAD(+)], cytoplasmic (Gpd1, Q5DTS5); 1-Acyl-sn-glycerol-3-phosphate acyltransferase epsilon (Agpat5, Q9D1E8); 1-acyl-sn-glycerol-3-phosphate acyltransferase epsilon (Agpat5, Q8CGN6); Phosphatidate cytidylyltransferase 2 (Cds2, Q99L43); Phosphatidate cytidylyltransferase 2 (Cds2, Q6NSU1); CDP-diacylglycerol--glycerol-3-phosphate 3-phosphatidyltransferase, mitochondrial (Pgs1, Q8BHF7); CDP-diacylglycerol--glycerol-3-phosphate 3-phosphatidyltransferase, mitochondrial (Pgs1, Q8R4R7); Phosphatidylglycerophosphatase and protein-tyrosine phosphatase 1 (Ptpmt1, Q66GT5); Phosphatidylglycerophosphatase and protein-tyrosine phosphatase 1 (Ptpmt1, Q9D622); Glycerol-3-phosphate acyltransferase; Cardiolipin synthase

## Genes in the diagram
Gpam, Crls1

## Metabolites
Arachidonyl-CoA; CDP-DG(18:2(9Z,12Z)/20:4(5Z,8Z,11Z,14Z)); CDP-DG(22:5(4Z,7Z,10Z,13Z,16Z)/18:1(9Z)); Coenzyme A; Cytidine monophosphate; Cytidine triphosphate; Dihydroxyacetone phosphate; Glycerol 3-phosphate; Hydrogen Ion; Linoleoyl-CoA; LysoPA(18:2(9Z,12Z)/0:0); NAD; NADH; PA(18:2(9Z,12Z)/20:4(5Z,8Z,11Z,14Z)); PG(16:0/16:0); PGP(18:2(9Z,12Z)/20:4(5Z,8Z,11Z,14Z)); Phosphate; Pyrophosphate; Water

## Description
Cardiolipin (CL) is an important component of the inner mitochondrial membrane where it constitutes about 20% of the total lipid composition. It is essential for the optimal function of numerous enzymes that are involved in mitochondrial energy metabolism (Wikipedia). Cardiolipin biosynthesis occurs mainly in the mitochondria, but there also exists an alternative synthesis route for CDP-diacylglycerol that takes place in the endoplasmic reticulum. This second route may supplement this pathway. All membrane-localized enzymes are coloured dark green in the image. First, dihydroxyacetone phosphate (or glycerone phosphate) from glycolysis is used by the cytosolic enzyme glycerol-3-phosphate dehydrogenase [NAD(+)] to synthesize sn-glycerol 3-phosphate. Second, the mitochondrial outer membrane enzyme glycerol-3-phosphate acyltransferase esterifies an acyl-group to the sn-1 position of sn-glycerol 3-phosphate to form 1-acyl-sn-glycerol 3-phosphate (lysophosphatidic acid or LPA). Third, the enzyme 1-acyl-sn-glycerol-3-phosphate acyltransferase converts LPA into phosphatidic acid (PA or 1,2-diacyl-sn-glycerol 3-phosphate) by esterifying an acyl-group to the sn-2 position of the glycerol backbone. PA is then transferred to the inner mitochondrial membrane to continue cardiolipin synthesis. Fourth, magnesium-dependent phosphatidate cytidylyltransferase catalyzes the conversion of PA into CDP-diacylglycerol. Fifth, CDP-diacylglycerol--glycerol-3-phosphate 3-phosphatidyltransferase synthesizes phosphatidylglycerophosphate (PGP). Sixth, phosphatidylglycerophosphatase and protein-tyrosine phosphatase dephosphorylates PGP to form phosphatidylglycerol (PG). Last, cardiolipin synthase catalyzes the synthesis of cardiolipin by transferring a phosphatidyl group from a second CDP-diacylglycerol to PG. It requires a divalent metal cation cofactor.

## References
PMID 3027100, PMID 3755721, PMID 3015943, PMID 1721057, PMID 16682971, PMID 16141072